A KEGG organism pathway
Organism: Pseudoxanthomonas daejeonensis (Prokaryotes > Bacteria > other Gammaproteobacteria > Pseudoxanthomonas)
Derived from the reference map by orthology, which does not show that the pathway is active here.
Only part of this genome's gene assignments is listed here. (part 5 of 7)

Further reactions:
Acetoacetyl-CoA <=> (R)-3-Hydroxybutanoyl-CoA. (R)-3-Hydroxybutanoyl-CoA + NADP+ <=> Acetoacetyl-CoA + NADPH + H+ (R01977, EC 1.1.1.36). Catalysed by acetoacetyl-CoA reductase: MNQ95_15260.
2-Oxoglutarate <=> L-Glutamate. L-Glutamate + NADP+ + H2O <=> 2-Oxoglutarate + Ammonia + NADPH + H+ (R00248, EC 1.4.1.13, 1.4.1.4). Catalysed by glutamate dehydrogenase (NADP+): gdhA (MNQ95_03915); glutamate synthase (NADPH) large chain: gltB (MNQ95_06985); glutamate synthase (NADPH) small chain: MNQ95_06980.
D-Erythrose 4-phosphate + Glycerone phosphate <=> Sedoheptulose 1,7-bisphosphate. Sedoheptulose 1,7-bisphosphate <=> Glycerone phosphate + D-Erythrose 4-phosphate (R01829, EC 4.1.2.13). Catalysed by fructose-bisphosphate aldolase, class I: MNQ95_06255, MNQ95_10450.
5-Oxopentanoate <=> Glutarate. 5-Oxopentanoate + NAD+ + H2O <=> Glutarate + NADH + H+ (R02401, EC 1.2.1.20). Catalysed by succinate-semialdehyde dehydrogenase / glutarate-semialdehyde dehydrogenase: MNQ95_01440.
Glutaryl-CoA <=> Crotonoyl-CoA. Glutaryl-CoA + Electron-transferring flavoprotein <=> Crotonoyl-CoA + Reduced electron-transferring flavoprotein + CO2 (R02488, EC 1.3.8.6). Catalysed by glutaryl-CoA dehydrogenase: MNQ95_13245.
1,4-Dihydroxy-2-naphthoyl-CoA <=> 1,4-Dihydroxy-2-naphthoate. 1,4-Dihydroxy-2-naphthoyl-CoA + H2O <=> 1,4-Dihydroxy-2-naphthoate + CoA (R07262, EC 3.1.2.28). Catalysed by 1,4-dihydroxy-2-naphthoyl-CoA hydrolase: MNQ95_06120.
L-2-Aminoadipate 6-semialdehyde <=> L-2-Aminoadipate (R13037). Catalysed by L-aminoadipate-semialdehyde dehydrogenase: MNQ95_00185.
Hydroxypyruvate <=> D-Glycerate. D-Glycerate + NAD+ <=> Hydroxypyruvate + NADH + H+ (R01388, EC 1.1.1.81). Catalysed by glyoxylate/hydroxypyruvate/2-ketogluconate reductase: MNQ95_00690.
Hydroxypyruvate <=> D-Glycerate. D-Glycerate + NADP+ <=> Hydroxypyruvate + NADPH + H+ (R01392, EC 1.1.1.79, 1.1.1.81). Catalysed by glyoxylate/hydroxypyruvate/2-ketogluconate reductase: MNQ95_00690.
D-Glycerate <=> 3-Phospho-D-glycerate. ATP + D-Glycerate <=> ADP + 3-Phospho-D-glycerate (R01514, EC 2.7.1.31). Catalysed by D-glycerate 3-kinase: MNQ95_10740.
Demethylmenaquinol <=> Menaquinol. Demethylmenaquinol + S-Adenosyl-L-methionine <=> Menaquinol + S-Adenosyl-L-homocysteine (R09736, EC 2.1.1.163). Catalysed by demethylmenaquinone methyltransferase / 2-methoxy-6-polyprenyl-1,4-benzoquinol methylase: ubiE.
D-Xylulose <=> D-Xylulose 5-phosphate. ATP + D-Xylulose <=> ADP + D-Xylulose 5-phosphate (R01639, EC 2.7.1.17). Catalysed by xylulokinase: xylB (MNQ95_04620).
Cob(II)yrinate a,c diamide <=> Adenosyl cobyrinate a,c diamide. 2 ATP + 2 Cob(II)yrinate a,c diamide + [Reduced NADPH---hemoprotein reductase] <=> 2 Triphosphate + 2 Adenosyl cobyrinate a,c diamide + [Oxidized NADPH---hemoprotein reductase] (R12184, EC 2.5.1.17). Catalysed by cob(I)alamin adenosyltransferase: MNQ95_10370.
(GlcA)2 (GlcNAc)1 (S)1 <=> (GlcA)1 (GlcNAc)1 (S)1. G13040 + H2O <=> G09660 + D-Glucuronate (R07818, EC 3.2.1.31). Catalysed by beta-glucuronidase: MNQ95_04985.
5-Carboxy-2-pentenoyl-CoA <=> (3S)-3-Hydroxyadipyl-CoA. 5-Carboxy-2-pentenoyl-CoA + H2O <=> (3S)-3-Hydroxyadipyl-CoA (R06942, EC 4.2.1.17). Catalysed by 3-hydroxyacyl-CoA dehydrogenase / enoyl-CoA hydratase / 3-hydroxybutyryl-CoA epimerase: MNQ95_00895.
(3S)-3-Hydroxyadipyl-CoA <=> 3-Oxoadipyl-CoA. (3S)-3-Hydroxyadipyl-CoA + NAD+ <=> 3-Oxoadipyl-CoA + NADH + H+ (R06941, EC 1.1.1.35). Catalysed by 3-hydroxyacyl-CoA dehydrogenase / enoyl-CoA hydratase / 3-hydroxybutyryl-CoA epimerase: MNQ95_00895.
3-Oxoadipyl-CoA <=> Succinyl-CoA. Succinyl-CoA + Acetyl-CoA <=> CoA + 3-Oxoadipyl-CoA (R00829, EC 2.3.1.16). Catalysed by acetyl-CoA acyltransferase: MNQ95_15065.
3,4-Dihydroxy-L-phenylalanine <=> 4,5-seco-Dopa. 3,4-Dihydroxy-L-phenylalanine + Oxygen <=> 4,5-seco-Dopa (R08836, EC 1.13.11.-). Catalysed by 4,5-DOPA dioxygenase extradiol: ygiD (MNQ95_04130).
Coproporphyrin III <=> Fe-coproporphyrin III. Fe-coproporphyrin III + 2 H+ <=> Coproporphyrin III + Fe2+ (R11329, EC 4.99.1.9). Catalysed by protoporphyrin/coproporphyrin ferrochelatase: hemH.
Pyruvate <=> L-Alanine. L-Alanine + 2-Oxoglutarate <=> Pyruvate + L-Glutamate (R00258, EC 2.6.1.2). Catalysed by alanine-synthesizing transaminase: MNQ95_08180.
Indoleglycerol phosphate <=> Indole. Indoleglycerol phosphate <=> Indole + D-Glyceraldehyde 3-phosphate (R02340, EC 4.2.1.20). Catalysed by tryptophan synthase alpha chain: trpA; tryptophan synthase beta chain: trpB.
Acetate <=> Acetyl-CoA. ATP + Acetate + CoA <=> AMP + Diphosphate + Acetyl-CoA (R00235, EC 6.2.1.1). Catalysed by acetyl-CoA synthetase: acs (MNQ95_05165).
5,10-Methylenetetrahydrofolate <=> 5-Methyltetrahydrofolate. 5-Methyltetrahydrofolate + NAD+ <=> 5,10-Methylenetetrahydrofolate + NADH + H+ (R07168, EC 1.5.1.54). Catalysed by methylenetetrahydrofolate reductase (NADH): metF (MNQ95_03490).
Thiamin monophosphate <=> Thiamine. Thiamin monophosphate + H2O <=> Thiamine + Orthophosphate (R02135, EC 3.1.3.1, 3.1.3.100). Catalysed by alkaline phosphatase: MNQ95_05900, MNQ95_10770; ribosome biogenesis GTPase / thiamine phosphate phosphatase: rsgA (MNQ95_08185).
L-Threonine <=> 2-Oxobutanoate. L-Threonine <=> 2-Oxobutanoate + Ammonia (R00996, EC 4.3.1.19). Catalysed by threonine dehydratase: MNQ95_03895, MNQ95_07080.
(Gal)1 (GlcNAc)2 (S)1 <=> (Gal)1 (GlcNAc)1 (S)1. G13074 + H2O <=> G01391 + N-Acetyl-D-glucosamine (R07809, EC 3.2.1.52). Catalysed by hexosaminidase: MNQ95_05340, MNQ95_08885.
(Gal)1 (GlcNAc)2 (S)2 <=> (Gal)1 (GlcNAc)1 (S)1. G13073 + H2O <=> G01391 + N-Acetyl-D-glucosamine 6-sulfate (R07810, EC 3.2.1.52). Catalysed by hexosaminidase: MNQ95_05340, MNQ95_08885.
L-Tryptophan <=> 7-Chloro-L-tryptophan. L-Tryptophan + FADH2 + Cl- + Oxygen + H+ <=> 7-Chloro-L-tryptophan + FAD + 2 H2O (R09570, EC 1.14.19.9). Catalysed by tryptophan 7-halogenase: MNQ95_07720, MNQ95_09975.
7,8-Dihydroneopterin 3'-triphosphate <=> 6-Pyruvoyltetrahydropterin. 7,8-Dihydroneopterin 3'-triphosphate <=> 6-Pyruvoyltetrahydropterin + Triphosphate (R04286, EC 4.2.3.12). Catalysed by 6-pyruvoyltetrahydropterin/6-carboxytetrahydropterin synthase: queD.
Ammonia <=> L-Glutamine. ATP + L-Glutamate + Ammonia <=> ADP + Orthophosphate + L-Glutamine (R00253, EC 6.3.1.2). Catalysed by glutamine synthetase: MNQ95_01475, MNQ95_01485, glnA (MNQ95_06085).
(2R)-3-Sulfolactate <=> 3-Sulfopyruvate. (2R)-3-Sulfolactate + NAD+ <=> 3-Sulfopyruvate + NADH + H+ (R07136, EC 1.1.1.37). Catalysed by malate dehydrogenase: MNQ95_02425.
N-Acetylornithine <=> L-Ornithine. N-Acetylornithine + H2O <=> Acetate + L-Ornithine (R00669, EC 3.5.1.16). Catalysed by acetylornithine deacetylase: MNQ95_00260.
L-Arginine <=> L-Ornithine + Urea. L-Arginine + H2O <=> L-Ornithine + Urea (R00551, EC 3.5.3.1). Catalysed by arginase: rocF (MNQ95_09325).
3-Oxopropanoate <=> Acetyl-CoA. 3-Oxopropanoate + CoA + NAD+ <=> Acetyl-CoA + CO2 + NADH + H+ (R00705, EC 1.2.1.18, 1.2.1.27). Catalysed by malonate-semialdehyde dehydrogenase (acetylating) / methylmalonate-semialdehyde dehydrogenase: MNQ95_04210.
3-Oxopropanoate <=> Acetyl-CoA. 3-Oxopropanoate + CoA + NADP+ <=> Acetyl-CoA + CO2 + NADPH + H+ (R00706, EC 1.2.1.18). Catalysed by malonate-semialdehyde dehydrogenase (acetylating) / methylmalonate-semialdehyde dehydrogenase: MNQ95_04210.
O-Phospho-L-homoserine <=> L-Threonine. O-Phospho-L-homoserine + H2O <=> L-Threonine + Orthophosphate (R01466, EC 4.2.3.1). Catalysed by threonine synthase: thrC (MNQ95_00120).
D-Galacturonate <=> D-Tagaturonate (R01983, EC 5.3.1.12). Catalysed by glucuronate isomerase: uxaC.
Acetoacetate <=> (R)-3-Hydroxybutanoate. (R)-3-Hydroxybutanoate + NAD+ <=> Acetoacetate + NADH + H+ (R01361, EC 1.1.1.30). Catalysed by 3-hydroxybutyrate dehydrogenase: MNQ95_00075.
1-Dephospho-KDO2-lipid A <=> 1-PEtN-KDO2-lipid A. Phosphatidylethanolamine + 1-Dephospho-KDO2-lipid A <=> Diacylglycerol + 1-PEtN-KDO2-lipid A (R12202, EC 2.7.8.43). Catalysed by lipid A ethanolaminephosphotransferase: MNQ95_01765.
L-Serine <=> Pyruvate. L-Serine <=> Pyruvate + Ammonia (R00220, EC 4.3.1.17, 4.3.1.19). Catalysed by L-serine dehydratase: MNQ95_10675; threonine dehydratase: MNQ95_03895, MNQ95_07080.
8-Amino-7-(carboxyamino)nonanoate <=> Dethiobiotin. 8-Amino-7-(carboxyamino)nonanoate + ATP <=> Dethiobiotin + ADP + Orthophosphate (R12934, EC 6.3.3.3). Catalysed by dethiobiotin synthetase: bioD.
S-Adenosyl-L-homocysteine <=> L-Homocysteine. S-Adenosyl-L-homocysteine + H2O <=> Adenosine + L-Homocysteine (R00192, EC 3.13.2.1). Catalysed by adenosylhomocysteinase: ahcY (MNQ95_03475).
1D-myo-Inositol 3-phosphate <=> myo-Inositol. 1D-myo-Inositol 3-phosphate + H2O <=> myo-Inositol + Orthophosphate (R01187, EC 3.1.3.25). Catalysed by myo-inositol-1(or 4)-monophosphatase: MNQ95_12560.
L-Arginine <=> Agmatine. L-Arginine <=> Agmatine + CO2 (R00566, EC 4.1.1.19). Catalysed by arginine decarboxylase: speA (MNQ95_05640).
gamma-L-Glutamylputrescine <=> gamma-Glutamyl-gamma-aminobutyraldehyde. gamma-L-Glutamylputrescine + H2O + Oxygen <=> gamma-Glutamyl-gamma-aminobutyraldehyde + Ammonia + Hydrogen peroxide (R07415, EC 1.4.3.-). Catalysed by gamma-glutamylputrescine oxidase: MNQ95_01490.
6-Phospho-D-gluconate <=> 2-Dehydro-3-deoxy-6-phospho-D-gluconate. 6-Phospho-D-gluconate <=> 2-Dehydro-3-deoxy-6-phospho-D-gluconate + H2O (R02036, EC 4.2.1.12). Catalysed by phosphogluconate dehydratase: edd (MNQ95_15665).
(S)-Malate <=> Pyruvate + CO2. (S)-Malate + NADP+ <=> Pyruvate + CO2 + NADPH + H+ (R00216, EC 1.1.1.40). Catalysed by malate dehydrogenase (oxaloacetate-decarboxylating)(NADP+): MNQ95_08255.
D-Galactose <=> alpha-D-Galactose (R10619, EC 5.1.3.3). Catalysed by aldose 1-epimerase: MNQ95_04470, MNQ95_11210.
sn-Glycerol 3-phosphate <=> 1-Acyl-sn-glycerol 3-phosphate. sn-Glycerol 3-phosphate + Acyl-CoA <=> 1-Acyl-sn-glycerol 3-phosphate + CoA (R00851, EC 2.3.1.15). Catalysed by glycerol-3-phosphate O-acyltransferase: plsB (MNQ95_07300).
(S)-1-Pyrroline-5-carboxylate <=> L-Proline. L-Proline + NAD+ <=> (S)-1-Pyrroline-5-carboxylate + NADH + H+ (R01248, EC 1.5.1.2). Catalysed by pyrroline-5-carboxylate reductase: proC.
dTDP-4-oxo-6-deoxy-D-glucose <=> dTDP-4-amino-4,6-dideoxy-D-galactose. dTDP-4-amino-4,6-dideoxy-D-galactose + 2-Oxoglutarate <=> dTDP-4-oxo-6-deoxy-D-glucose + L-Glutamate (R04438, EC 2.6.1.59). Catalysed by dTDP-4-amino-4,6-dideoxygalactose transaminase: rffA (MNQ95_09710).
Prephenate <=> 3-(4-Hydroxyphenyl)pyruvate. Prephenate + NAD+ <=> 3-(4-Hydroxyphenyl)pyruvate + CO2 + NADH + H+ (R01728, EC 1.3.1.12). Catalysed by prephenate dehydrogenase: MNQ95_13750.
Succinate semialdehyde <=> Succinate. Succinate semialdehyde + NAD+ + H2O <=> Succinate + NADH + H+ (R00713, EC 1.2.1.16). Catalysed by succinate-semialdehyde dehydrogenase / glutarate-semialdehyde dehydrogenase: MNQ95_01440.
Succinate semialdehyde <=> Succinate. Succinate semialdehyde + NADP+ + H2O <=> Succinate + NADPH + H+ (R00714, EC 1.2.1.16, 1.2.1.79). Catalysed by succinate-semialdehyde dehydrogenase / glutarate-semialdehyde dehydrogenase: MNQ95_01440.
Prephenate <=> L-Arogenate. Oxaloacetate + L-Arogenate <=> L-Aspartate + Prephenate (R01731, EC 2.6.1.57). Catalysed by aromatic-amino-acid transaminase: MNQ95_06395.
L-Arogenate <=> L-Phenylalanine. L-Arogenate <=> L-Phenylalanine + H2O + CO2 (R00691, EC 4.2.1.51). Catalysed by chorismate mutase / prephenate dehydratase: pheA.
O-Acetyl-L-serine + Hydrogen sulfide <=> L-Cysteine. O-Acetyl-L-serine + Hydrogen sulfide <=> L-Cysteine + Acetate (R00897, EC 2.5.1.47). Catalysed by cysteine synthase: cysK (MNQ95_03650), MNQ95_09555, MNQ95_12985.
Starch <=> D-Glucose 1-phosphate. Starch + Orthophosphate <=> Amylose + D-Glucose 1-phosphate (R02111, EC 2.4.1.1). Catalysed by pullulanase: MNQ95_12360.
D-Glucose 1-phosphate <=> D-Glucose 6-phosphate (R08639, EC 5.4.2.2). Catalysed by phosphomannomutase / phosphoglucomutase: MNQ95_05595, MNQ95_09795.
Hexadecanoic acid <=> Palmitoyl-CoA. ATP + Hexadecanoic acid + CoA <=> AMP + Palmitoyl-CoA + Diphosphate (R01280, EC 6.2.1.3). Catalysed by long-chain-fatty-acid---CoA ligase: MNQ95_13465.
Ubiquinone + NADH + H+ => Ubiquinol + NAD+. Ubiquinone + NADH + H+ + 4 H+ <=> Ubiquinol + NAD+ + 4 H+ (R11945, EC 7.1.1.2). Catalysed by NADH-quinone oxidoreductase subunit A: MNQ95_12710; NADH-quinone oxidoreductase subunit B: MNQ95_12715; NADH-quinone oxidoreductase subunit C: MNQ95_12720; NADH-quinone oxidoreductase subunit D: MNQ95_12725; NADH-quinone oxidoreductase subunit E: nuoE (MNQ95_12730); NADH-quinone oxidoreductase subunit F: nuoF (MNQ95_12735); NADH-quinone oxidoreductase subunit G: nuoG (MNQ95_12740); NADH-quinone oxidoreductase subunit H: nuoH (MNQ95_12745); NADH-quinone oxidoreductase subunit I: nuoI (MNQ95_12750); NADH-quinone oxidoreductase subunit J: MNQ95_12755; NADH-quinone oxidoreductase subunit K: nuoK (MNQ95_12760); NADH-quinone oxidoreductase subunit L: nuoL (MNQ95_12765); NADH-quinone oxidoreductase subunit M: MNQ95_12770; NADH-quinone oxidoreductase subunit N: nuoN (MNQ95_12775).
D-Ribose 5-phosphate <=> 5-Phospho-alpha-D-ribose 1-diphosphate. ATP + D-Ribose 5-phosphate <=> AMP + 5-Phospho-alpha-D-ribose 1-diphosphate (R01049, EC 2.7.6.1). Catalysed by ribose-phosphate pyrophosphokinase: MNQ95_02695.
2-Oxoadipate <=> Glutaryl-CoA. 2-Oxoadipate + CoA + NAD+ <=> Glutaryl-CoA + CO2 + NADH + H+ (R01933, EC 1.2.1.-). Catalysed by dihydrolipoyl dehydrogenase: lpdA; 2-oxoglutarate dehydrogenase E2 component (dihydrolipoamide succinyltransferase): sucB.
Malonyl-[acyl-carrier protein] + Hexadecanoyl-[acp] <=> 3-Oxostearoyl-[acp]. Hexadecanoyl-[acp] + Malonyl-[acyl-carrier protein] <=> 3-Oxostearoyl-[acp] + Acyl-carrier protein + CO2 (R07762, EC 2.3.1.179, 2.3.1.41). Catalysed by 3-oxoacyl-[acyl-carrier-protein] synthase I: MNQ95_07880, fabB; 3-oxoacyl-[acyl-carrier-protein] synthase II: fabF.
3-Oxostearoyl-[acp] <=> (3R)-3-Hydroxyoctadecanoyl-[acyl-carrier protein]. 3-Oxostearoyl-[acp] + NADPH + H+ <=> (3R)-3-Hydroxyoctadecanoyl-[acyl-carrier protein] + NADP+ (R07763, EC 1.1.1.100). Catalysed by 3-oxoacyl-[acyl-carrier protein] reductase: fabG, MNQ95_09740.
(3R)-3-Hydroxyoctadecanoyl-[acyl-carrier protein] <=> (2E)-Octadecenoyl-[acp]. (3R)-3-Hydroxyoctadecanoyl-[acyl-carrier protein] <=> (2E)-Octadecenoyl-[acp] + H2O (R07764, EC 2.3.1.-, 4.2.1.-). Catalysed by 3-hydroxyacyl-[acyl-carrier-protein] dehydratase: fabZ.
Retinol <=> Retinal. Retinol + NAD+ <=> Retinal + NADH + H+ (R02124, EC 1.1.1.1). Catalysed by S-(hydroxymethyl)glutathione dehydrogenase / alcohol dehydrogenase: MNQ95_08105; alcohol dehydrogenase, propanol-preferring: adhP (MNQ95_06975).
Acyl-carrier protein <=> Pantetheine 4'-phosphate. Acyl-carrier protein + H2O <=> Pantetheine 4'-phosphate + Apo-[acyl-carrier protein] (R01623, EC 3.1.4.14). Catalysed by acyl carrier protein phosphodiesterase: MNQ95_08555.
Pantetheine 4'-phosphate <=> Dephospho-CoA. Dephospho-CoA + H2O <=> Pantetheine 4'-phosphate + AMP (R03036, EC 3.6.1.9). Catalysed by nucleoside triphosphate diphosphatase: mazG (MNQ95_10525).
Acetoacetyl-CoA <=> Acetoacetate. Succinyl-CoA + Acetoacetate <=> Succinate + Acetoacetyl-CoA (R00410, EC 2.8.3.5). Catalysed by 3-oxoacid CoA-transferase subunit A: MNQ95_09800; 3-oxoacid CoA-transferase subunit B: MNQ95_09805.
(S)-3-Hydroxybutanoyl-CoA <=> (R)-3-Hydroxybutanoyl-CoA (R03276, EC 5.1.2.3). Catalysed by 3-hydroxyacyl-CoA dehydrogenase / enoyl-CoA hydratase / 3-hydroxybutyryl-CoA epimerase: MNQ95_00895.
(R)-3-Hydroxybutanoyl-CoA <=> Poly-beta-hydroxybutyrate. n (R)-3-Hydroxybutanoyl-CoA <=> Poly-beta-hydroxybutyrate + n CoA (R04254, EC 2.3.1.304). Catalysed by poly[(R)-3-hydroxyalkanoate] polymerase subunit PhaC: MNQ95_00055; poly[(R)-3-hydroxyalkanoate] polymerase subunit PhaE: MNQ95_00060.
Poly-beta-hydroxybutyrate <=> (R)-3-((R)-3-Hydroxybutanoyloxy)butanoate. Poly-beta-hydroxybutyrate + H2O <=> Poly[(R)-3-hydroxybutanoate]x + (R)-3-((R)-3-Hydroxybutanoyloxy)butanoate (R05118, EC 3.1.1.75). Catalysed by poly(3-hydroxybutyrate) depolymerase: phaZ (MNQ95_00495).
(R)-3-((R)-3-Hydroxybutanoyloxy)butanoate <=> (R)-3-Hydroxybutanoate. (R)-3-((R)-3-Hydroxybutanoyloxy)butanoate + H2O <=> 2 (R)-3-Hydroxybutanoate (R00048, EC 3.1.1.22). Catalysed by hydroxybutyrate-dimer hydrolase: MNQ95_00070.
Crotonoyl-CoA <=> Butanoyl-CoA. Butanoyl-CoA + NAD+ <=> Crotonoyl-CoA + NADH + H+ (R01171, EC 1.3.1.44). Catalysed by enoyl-[acyl-carrier protein] reductase / trans-2-enoyl-CoA reductase (NAD+): MNQ95_08595.
3-Oxopropanoate <=> beta-Alanine. L-Alanine + 3-Oxopropanoate <=> Pyruvate + beta-Alanine (R00907, EC 2.6.1.18). Catalysed by beta-alanine--pyruvate transaminase: MNQ95_01575.
Propanoyl-CoA <=> 2-Methylacetoacetyl-CoA. Propanoyl-CoA + Acetyl-CoA <=> CoA + 2-Methylacetoacetyl-CoA (R00927, EC 2.3.1.16). Catalysed by acetyl-CoA acyltransferase: MNQ95_15065.
Propanoyl-CoA <=> Enzyme N6-(S-propyldihydrolipoyl)lysine. Propanoyl-CoA + Enzyme N6-(dihydrolipoyl)lysine <=> CoA + Enzyme N6-(S-propyldihydrolipoyl)lysine (R10998, EC 2.3.1.168). Catalysed by 2-oxoisovalerate dehydrogenase E2 component (dihydrolipoyl transacylase): MNQ95_09365.
2,5-Dichloro-4-oxohex-2-enedioate <=> 2,5-Dichloro-carboxymethylenebut-2-en-4-olide. 2,5-Dichloro-carboxymethylenebut-2-en-4-olide + H2O <=> 2,5-Dichloro-4-oxohex-2-enedioate (R06835, EC 3.1.1.45). Catalysed by carboxymethylenebutenolidase: MNQ95_00740.
L-Glutamate <=> L-Glutamine. L-Glutamine + H2O <=> L-Glutamate + Ammonia (R00256, EC 6.3.5.5). Catalysed by carbamoyl-phosphate synthase large subunit: carB; carbamoyl-phosphate synthase small subunit: carA.
2-Oxoglutaramate <=> 2-Oxoglutarate. 2-Oxoglutaramate + H2O <=> 2-Oxoglutarate + Ammonia (R00269, EC 3.5.1.3). Catalysed by omega-amidase: MNQ95_15745.
2-Oxoglutarate <=> L-Glutamate. 2 L-Glutamate + NADP+ <=> L-Glutamine + 2-Oxoglutarate + NADPH + H+ (R00114, EC 1.4.1.13). Catalysed by glutamate synthase (NADPH) large chain: gltB; glutamate synthase (NADPH) small chain: MNQ95_06980.
L-Glutamate <=> (S)-1-Pyrroline-5-carboxylate. (S)-1-Pyrroline-5-carboxylate + NAD+ + 2 H2O <=> L-Glutamate + NADH + H+ (R00707, EC 1.2.1.88). Catalysed by RHH-type transcriptional regulator, proline utilization regulon repressor / proline dehydrogenase / delta 1-pyrroline-5-carboxylate dehydrogenase: putA.
2-Oxoglutarate <=> L-Glutamate. L-Glutamate + NAD+ + H2O <=> 2-Oxoglutarate + Ammonia + NADH + H+ (R00243, EC 1.4.1.2). Catalysed by glutamate dehydrogenase: MNQ95_14845.
Glyoxylate <=> Glycolate. Glycolate + NADP+ <=> Glyoxylate + NADPH + H+ (R00465, EC 1.1.1.79). Catalysed by glyoxylate/hydroxypyruvate/2-ketogluconate reductase: MNQ95_00690.
L-erythro-4-Hydroxyglutamate <=> L-1-Pyrroline-3-hydroxy-5-carboxylate. L-1-Pyrroline-3-hydroxy-5-carboxylate + NAD+ + 2 H2O <=> L-erythro-4-Hydroxyglutamate + NADH + H+ (R04444, EC 1.2.1.88). Catalysed by RHH-type transcriptional regulator, proline utilization regulon repressor / proline dehydrogenase / delta 1-pyrroline-5-carboxylate dehydrogenase: putA.
L-erythro-4-Hydroxyglutamate <=> L-1-Pyrroline-3-hydroxy-5-carboxylate. L-1-Pyrroline-3-hydroxy-5-carboxylate + NADP+ + 2 H2O <=> L-erythro-4-Hydroxyglutamate + NADPH + H+ (R04445, EC 1.2.1.88). Catalysed by RHH-type transcriptional regulator, proline utilization regulon repressor / proline dehydrogenase / delta 1-pyrroline-5-carboxylate dehydrogenase: putA.
L-erythro-4-Hydroxyglutamate <=> L-4-Hydroxyglutamate semialdehyde. L-erythro-4-Hydroxyglutamate + NADH + H+ <=> L-4-Hydroxyglutamate semialdehyde + NAD+ + H2O (R05051, EC 1.2.1.88). Catalysed by RHH-type transcriptional regulator, proline utilization regulon repressor / proline dehydrogenase / delta 1-pyrroline-5-carboxylate dehydrogenase: putA.
Pyridoxine <=> Pyridoxine phosphate. ATP + Pyridoxine <=> ADP + Pyridoxine phosphate (R01909, EC 2.7.1.35). Catalysed by pyridoxine kinase: pdxY (MNQ95_13745).
Glycine <=> L-2-Amino-3-oxobutanoic acid. Acetyl-CoA + Glycine <=> CoA + L-2-Amino-3-oxobutanoic acid (R00371, EC 2.3.1.29). Catalysed by glycine C-acetyltransferase: kbl (MNQ95_02305).
L-Threonine <=> L-2-Amino-3-oxobutanoic acid. L-Threonine + NAD+ <=> L-2-Amino-3-oxobutanoic acid + NADH + H+ (R01465, EC 1.1.1.103). Catalysed by threonine 3-dehydrogenase: tdh (MNQ95_02265).
Acetate <=> Acetyl adenylate. ATP + Acetate <=> Diphosphate + Acetyl adenylate (R00316, EC 6.2.1.1). Catalysed by acetyl-CoA synthetase: acs.
Acetyl adenylate <=> Acetyl-CoA. Acetyl adenylate + CoA <=> AMP + Acetyl-CoA (R00236, EC 6.2.1.1). Catalysed by acetyl-CoA synthetase: acs.
Acetyl phosphate <=> Acetate. Acetyl phosphate + H2O <=> Acetate + Orthophosphate (R00317, EC 3.6.1.7). Catalysed by acylphosphatase: MNQ95_02740.
Pyruvate <=> Acetyl-CoA. Pyruvate + CoA + NAD+ <=> Acetyl-CoA + CO2 + NADH + H+ (R00209, EC 1.2.1.104). Catalysed by pyruvate dehydrogenase E1 component: aceE (MNQ95_08305); dihydrolipoyl dehydrogenase: lpdA; pyruvate dehydrogenase E2 component (dihydrolipoyllysine-residue acetyltransferase): aceF (MNQ95_04850).
Pyruvate <=> L-Cysteine. L-Cysteine + H2O <=> Hydrogen sulfide + Pyruvate + Ammonia (R00782, EC 4.4.1.1, 4.4.1.13). Catalysed by cystathionine gamma-lyase: MNQ95_09655; cysteine-S-conjugate beta-lyase: MNQ95_10045.
L-Cystine <=> Thiocysteine. L-Cystine + H2O <=> Pyruvate + Ammonia + Thiocysteine (R02408, EC 4.4.1.1, 4.4.1.13). Catalysed by cystathionine gamma-lyase: MNQ95_09655; cysteine-S-conjugate beta-lyase: MNQ95_10045.
D-Alanine <=> D-Alanyl-D-alanine. ATP + 2 D-Alanine <=> ADP + Orthophosphate + D-Alanyl-D-alanine (R01150, EC 6.3.2.4). Catalysed by D-alanine-D-alanine ligase: MNQ95_10125.
Pyruvate <=> Mercaptopyruvate. Mercaptopyruvate + Thioredoxin <=> Hydrogen sulfide + Pyruvate + Thioredoxin disulfide (R03105, EC 2.8.1.2). Catalysed by thiosulfate/3-mercaptopyruvate sulfurtransferase: MNQ95_11570.
Phosphoenolpyruvate <=> Pyruvate. Nucleoside triphosphate + Pyruvate <=> NDP + Phosphoenolpyruvate (R02320, EC 2.7.1.40). Catalysed by pyruvate kinase: pyk.
Oxaloacetate <=> L-Aspartate. L-Aspartate + H2O + Oxygen <=> Oxaloacetate + Ammonia + Hydrogen peroxide (R00357, EC 1.4.3.16). Catalysed by L-aspartate oxidase: MNQ95_04415.
2-Oxoglutarate <=> Succinyl-CoA. 2-Oxoglutarate + CoA + NAD+ <=> Succinyl-CoA + CO2 + NADH + H+ (R08549, EC 1.2.1.105). Catalysed by 2-oxoglutarate dehydrogenase E1 component: MNQ95_13045; dihydrolipoyl dehydrogenase: lpdA; 2-oxoglutarate dehydrogenase E2 component (dihydrolipoamide succinyltransferase): sucB.
5'-Methylthioadenosine <=> 5'-S-Methyl-5'-thioinosine. 5'-Methylthioadenosine + H2O <=> 5'-S-Methyl-5'-thioinosine + Ammonia (R09660, EC 3.5.4.31). Catalysed by 5-methylthioadenosine/S-adenosylhomocysteine deaminase: MNQ95_00355.
5'-S-Methyl-5'-thioinosine <=> S-Methyl-5-thio-D-ribose 1-phosphate. 5'-S-Methyl-5'-thioinosine + Orthophosphate <=> Hypoxanthine + S-Methyl-5-thio-D-ribose 1-phosphate (R09668, EC 2.4.2.44). Catalysed by 5'-methylthioinosine phosphorylase: MNQ95_15405.
2-Methylprop-2-enoyl-CoA <=> (S)-3-Hydroxyisobutyryl-CoA. 2-Methylprop-2-enoyl-CoA + H2O <=> (S)-3-Hydroxyisobutyryl-CoA (R04224, EC 4.2.1.17). Catalysed by 3-hydroxyacyl-CoA dehydrogenase / enoyl-CoA hydratase / 3-hydroxybutyryl-CoA epimerase: MNQ95_00895.
(S)-Methylmalonate semialdehyde <=> Propanoyl-CoA. (S)-Methylmalonate semialdehyde + CoA + NAD+ <=> Propanoyl-CoA + CO2 + NADH + H+ (R00935, EC 1.2.1.27). Catalysed by malonate-semialdehyde dehydrogenase (acetylating) / methylmalonate-semialdehyde dehydrogenase: MNQ95_04210.
(S)-Methylmalonate semialdehyde <=> L-3-Aminoisobutanoate. L-Alanine + (S)-Methylmalonate semialdehyde <=> Pyruvate + L-3-Aminoisobutanoate (R04187, EC 2.6.1.18). Catalysed by beta-alanine--pyruvate transaminase: MNQ95_01575.
2-Methylpropanoyl-CoA <=> [Dihydrolipoyllysine-residue (2-methylpropanoyl)transferase] S-(2-methylpropanoyl)dihydrolipoyllysine. 2-Methylpropanoyl-CoA + Enzyme N6-(dihydrolipoyl)lysine <=> CoA + [Dihydrolipoyllysine-residue (2-methylpropanoyl)transferase] S-(2-methylpropanoyl)dihydrolipoyllysine (R02662, EC 2.3.1.168). Catalysed by 2-oxoisovalerate dehydrogenase E2 component (dihydrolipoyl transacylase): MNQ95_09365.
(9Z,12Z,15Z)-Octadecatrienoic acid <=> Phosphatidylcholine. Phosphatidylcholine + H2O <=> 1-Acyl-sn-glycero-3-phosphocholine + (9Z,12Z,15Z)-Octadecatrienoic acid (R07859, EC 3.1.1.4). Catalysed by phospholipase A1/A2: MNQ95_13200.
(9Z,12Z,15Z)-Octadecatrienoic acid <=> Phosphatidylcholine. Phosphatidylcholine + H2O <=> 2-Acyl-sn-glycero-3-phosphocholine + (9Z,12Z,15Z)-Octadecatrienoic acid (R07860, EC 3.1.1.32). Catalysed by phospholipase A1/A2: MNQ95_13200.
D-Phenylalanine <=> Phenylpyruvate. D-Phenylalanine + H2O + Quinone <=> Phenylpyruvate + Ammonia + Hydroquinone (R01374, EC 1.4.5.1). Catalysed by D-amino-acid dehydrogenase: MNQ95_01995, MNQ95_04955, MNQ95_08225.
Phenylpyruvate <=> 2-Hydroxyphenylacetate. Phenylpyruvate + Oxygen <=> 2-Hydroxyphenylacetate + CO2 (R01372, EC 1.13.11.27). Catalysed by 4-hydroxyphenylpyruvate dioxygenase: hppD.
2-Phenylacetamide <=> Phenylacetic acid. 2-Phenylacetamide + H2O <=> Phenylacetic acid + Ammonia (R02540, EC 3.5.1.4). Catalysed by amidase: MNQ95_02445.
3-Fumarylpyruvate <=> Fumarate + Pyruvate. 3-Fumarylpyruvate + H2O <=> Fumarate + Pyruvate (R01085, EC 3.7.1.20). Catalysed by fumarylpyruvate hydrolase: MNQ95_03565.
L-Phenylalanine <=> 2-Phenylacetamide. L-Phenylalanine + Oxygen <=> 2-Phenylacetamide + CO2 (R00698, EC 1.11.1.21). Catalysed by catalase-peroxidase: katG (MNQ95_11720).
L-Phenylalanine <=> L-Tyrosine. Tetrahydrobiopterin + L-Phenylalanine + Oxygen <=> Dihydrobiopterin + L-Tyrosine + H2O (R01795, EC 1.14.16.1). Catalysed by phenylalanine-4-hydroxylase: phhA (MNQ95_06375).
Mandelonitrile <=> Prunasin. Prunasin + H2O <=> Mandelonitrile + D-Glucose (R02558, EC 3.2.1.21). Catalysed by beta-glucosidase: MNQ95_04585, MNQ95_06210, MNQ95_09105.
Prunasin <=> Amygdalin. Prunasin + D-Glucose <=> Amygdalin + H2O (R02985, EC 3.2.1.21). Catalysed by beta-glucosidase: MNQ95_04585, MNQ95_06210, MNQ95_09105.
Quercetin <=> Isoquercitrin. Isoquercitrin + H2O <=> Quercetin + beta-D-Glucose (R13065, EC 3.2.1.21). Catalysed by beta-glucosidase: MNQ95_04585, MNQ95_06210, MNQ95_09105.
4-Coumaryl alcohol <=> p-Hydroxyphenyl lignin (R04007, EC 1.11.1.21). Catalysed by catalase-peroxidase: katG.
Coniferyl alcohol <=> Guaiacyl lignin (R02596, EC 1.11.1.21). Catalysed by catalase-peroxidase: katG.
Sinapyl alcohol <=> Syringyl lignin (R03919, EC 1.11.1.21). Catalysed by catalase-peroxidase: katG.
Itaconate <=> Itaconyl-CoA. ATP + Itaconate + CoA <=> ADP + Orthophosphate + Itaconyl-CoA (R02404, EC 6.2.1.5). Catalysed by succinyl-CoA synthetase alpha subunit: sucD; succinyl-CoA synthetase beta subunit: sucC.
D-Fructose 6-phosphate <=> D-Fructose 1,6-bisphosphate. Diphosphate + D-Fructose 6-phosphate <=> Orthophosphate + D-Fructose 1,6-bisphosphate (R00764, EC 2.7.1.90). Catalysed by ATP-dependent phosphofructokinase / diphosphate-dependent phosphofructokinase: MNQ95_03795.
D-Ribulose 5-phosphate <=> D-Ribulose. ATP + D-Ribulose <=> ADP + D-Ribulose 5-phosphate (R01526, EC 2.7.1.47). Catalysed by D-ribulokinase: MNQ95_05935.
D-Ribulose <=> Ribitol. Ribitol + NAD+ <=> D-Ribulose + NADH + H+ (R01895, EC 1.1.1.56). Catalysed by ribitol 2-dehydrogenase: MNQ95_05940.
GTP <=> GMP. GTP + H2O <=> GMP + Diphosphate (R00426, EC 3.6.1.9). Catalysed by nucleoside triphosphate diphosphatase: mazG.
GTP <=> Guanosine 3'-diphosphate 5'-triphosphate. ATP + GTP <=> AMP + Guanosine 3'-diphosphate 5'-triphosphate (R00429, EC 2.7.6.5). Catalysed by GTP pyrophosphokinase: MNQ95_03075; GTP diphosphokinase / guanosine-3',5'-bis(diphosphate) 3'-diphosphatase: MNQ95_03070.
Guanosine 3'-diphosphate 5'-triphosphate <=> Guanosine 3',5'-bis(diphosphate). Guanosine 3'-diphosphate 5'-triphosphate + H2O <=> Guanosine 3',5'-bis(diphosphate) + Orthophosphate (R03409, EC 3.6.1.11, 3.6.1.40). Catalysed by exopolyphosphatase / guanosine-5'-triphosphate,3'-diphosphate pyrophosphatase: ppx (MNQ95_01365).
Guanosine 3',5'-bis(diphosphate) <=> GDP. Guanosine 3',5'-bis(diphosphate) + H2O <=> GDP + Diphosphate (R00336, EC 3.1.7.2). Catalysed by GTP diphosphokinase / guanosine-3',5'-bis(diphosphate) 3'-diphosphatase: MNQ95_03070.
GDP <=> GTP. GTP + Pyruvate <=> GDP + Phosphoenolpyruvate (R00430, EC 2.7.1.40). Catalysed by pyruvate kinase: pyk.
GTP <=> 3',5'-Cyclic GMP. GTP <=> 3',5'-Cyclic GMP + Diphosphate (R00434, EC 4.6.1.1). Catalysed by adenylate cyclase: MNQ95_14090, MNQ95_15385.
Guanine <=> GMP. GMP + Diphosphate <=> Guanine + 5-Phospho-alpha-D-ribose 1-diphosphate (R01229, EC 2.4.2.8). Catalysed by hypoxanthine phosphoribosyltransferase: MNQ95_15400.
Xanthine <=> Xanthosine 5'-phosphate. Xanthosine 5'-phosphate + Diphosphate <=> Xanthine + 5-Phospho-alpha-D-ribose 1-diphosphate (R02142, EC 2.4.2.8). Catalysed by hypoxanthine phosphoribosyltransferase: MNQ95_15400.
Xanthosine 5'-phosphate <=> Xanthosine. Xanthosine 5'-phosphate + H2O <=> Xanthosine + Orthophosphate (R02719, EC 3.1.3.5). Catalysed by 5'-nucleotidase: MNQ95_14830; 5'/3'-nucleotidase: surE.
dGTP <=> dGMP. dGTP + H2O <=> dGMP + Diphosphate (R01855, EC 3.6.1.-). Catalysed by XTP/dITP diphosphohydrolase: rdgB (MNQ95_03300).
Deoxyguanosine <=> dGMP. dGMP + H2O <=> Deoxyguanosine + Orthophosphate (R01968, EC 3.1.3.5). Catalysed by 5'-nucleotidase: MNQ95_14830; 5'/3'-nucleotidase: surE.
Dihydrofolate <=> Folate. Dihydrofolate + NAD+ <=> Folate + NADH + H+ (R02235, EC 1.5.1.3). Catalysed by dihydrofolate reductase: MNQ95_03205.
Folate <=> Tetrahydrofolate. Tetrahydrofolate + 2 NAD+ <=> Folate + 2 NADH + 2 H+ (R00937, EC 1.5.1.3). Catalysed by dihydrofolate reductase: MNQ95_03205.
Tetrahydrofolate <=> 10-Formyltetrahydrofolate. 10-Formyltetrahydrofolate + H2O <=> Formate + Tetrahydrofolate (R00944, EC 3.5.1.10). Catalysed by formyltetrahydrofolate deformylase: purU (MNQ95_06235).

Name of this pathway: Metabolic pathways - Pseudoxanthomonas daejeonensis
KEGG pathway pdd01100
